One subsystem of Sphingomonas_sp__MAG_02__testmultiplegenomes_RAST_fbamodel_SEED_model (TheMEMOLab/SalmonMicrobialGenomeAtlas_SMGA), a genome-scale metabolic model of Sphingomonas sp.: 23 reactions and 35 genes.
The model file names no subsystems; reactions are grouped by the subsystem or pathway that their identifiers have in BiGG, VMH, KEGG or MetaCyc, so a group may be only a fragment of its pathway.

reaction | equation | compartment | EC | gene rule | PMID
ATP:L-aspartate 4-phosphotransferase | ATP + L-Aspartate <=> ADP + 4-Phospho-L-aspartate | cytosol_0 | 2.7.2.4 | Sphingomonas_sp._MAG_02__testmultiplegenomes.RAST.CDS.2119 | -
L-Aspartate-4-semialdehyde:NADP+ oxidoreductase (phosphorylating) | NADPH + H+ + 4-Phospho-L-aspartate => NADP + Phosphate + L-Aspartate4-semialdehyde | cytosol_0 | 1.2.1.11 | Sphingomonas_sp._MAG_02__testmultiplegenomes.RAST.CDS.3507 | -
L-Homoserine:NAD+ oxidoreductase | NAD + L-Homoserine <=> NADH + H+ + L-Aspartate4-semialdehyde | cytosol_0 | 1.1.1.3 | Sphingomonas_sp._MAG_02__testmultiplegenomes.RAST.CDS.3495 | -
L-Homoserine:NADP+ oxidoreductase | NADP + L-Homoserine <=> NADPH + H+ + L-Aspartate4-semialdehyde | cytosol_0 | 1.1.1.3 | Sphingomonas_sp._MAG_02__testmultiplegenomes.RAST.CDS.3495 | -
D-Glycerate:NADP+ 2-oxidoreductase | NADP + Glycerate <=> NADPH + H+ + Hydroxypyruvate | cytosol_0 | 1.1.1.79, 1.1.1.81 | Sphingomonas_sp._MAG_02__testmultiplegenomes.RAST.CDS.571 | -
D Glycerate NAD plus 2 oxidoreductase | NAD + Glycerate <=> NADH + H+ + Hydroxypyruvate | cytosol_0 | 1.1.1.26, 1.1.1.29, 1.1.1.81 | Sphingomonas_sp._MAG_02__testmultiplegenomes.RAST.CDS.571 | -
ATP:L-homoserine O-phosphotransferase | ATP + L-Homoserine => ADP + H+ + O-Phospho-L-homoserine | cytosol_0 | 2.7.1.39 | Sphingomonas_sp._MAG_02__testmultiplegenomes.RAST.CDS.780 | -
O phospho L homoserine phosphate lyase adding waterL threonine forming | H2O + O-Phospho-L-homoserine => Phosphate + L-Threonine | cytosol_0 | 4.2.3.1, 4.2.99.2 | Sphingomonas_sp._MAG_02__testmultiplegenomes.RAST.CDS.3429 | -
L threonine ammonia lyase 2 oxobutanoate forming | L-Threonine => NH3 + 2-Oxobutyrate | cytosol_0 | 4.3.1.19 | Sphingomonas_sp._MAG_02__testmultiplegenomes.RAST.CDS.1502 | -
L threonine acetaldehyde lyase glycine forming | L-Threonine <=> Glycine + Acetaldehyde | cytosol_0 | 4.1.2.5 | Sphingomonas_sp._MAG_02__testmultiplegenomes.RAST.CDS.1829 or Sphingomonas_sp._MAG_02__testmultiplegenomes.RAST.CDS.992 | -
5,10-Methylenetetrahydrofolate:glycine hydroxymethyltransferase | H2O + Glycine + 5-10-Methylenetetrahydrofolate <=> L-Serine + Tetrahydrofolate | cytosol_0 | 2.1.2.1 | Sphingomonas_sp._MAG_02__testmultiplegenomes.RAST.CDS.2818 | -
L-serine ammonia-lyase | L-Serine => NH3 + Pyruvate | cytosol_0 | 4.2.1.13, 4.3.1.17, 4.3.1.19 | Sphingomonas_sp._MAG_02__testmultiplegenomes.RAST.CDS.688 or (Sphingomonas_sp._MAG_02__testmultiplegenomes.RAST.CDS.1709 and Sphingomonas_sp._MAG_02__testmultiplegenomes.RAST.CDS.1709) or Sphingomonas_sp._MAG_02__testmultiplegenomes.RAST.CDS.1502 | -
L serine hydro lyase adding 1 C indol 3 ylglycerol 3 phosphate L tryptophan and glyceraldehyde 3 phosphate forming | L-Serine + Indoleglycerol phosphate => H2O + L-Tryptophan + Glyceraldehyde3-phosphate | cytosol_0 | 4.2.1.20 | (Sphingomonas_sp._MAG_02__testmultiplegenomes.RAST.CDS.2492 or Sphingomonas_sp._MAG_02__testmultiplegenomes.RAST.CDS.2024) and Sphingomonas_sp._MAG_02__testmultiplegenomes.RAST.CDS.2491 | -
L serine hydro lyase adding homocysteine L cystathionine forming | L-Serine + Homocysteine <=> H2O + (2R)-2-azaniumyl-4-{[(2R)-2-azaniumyl-2-carboxylatoethyl]sulfanyl}butanoate | cytosol_0 | 4.2.1.22 | Sphingomonas_sp._MAG_02__testmultiplegenomes.RAST.CDS.2248 | -
S aminomethyldihydrolipoylprotein 6S tetrahydrofolate aminomethyltransferase ammonia forming | Tetrahydrofolate + S-Aminomethyldihydrolipoylprotein => NH3 + 5-10-Methylenetetrahydrofolate + Dihydrolipolprotein | cytosol_0 | 2.1.2.10 | Sphingomonas_sp._MAG_02__testmultiplegenomes.RAST.CDS.777 and Sphingomonas_sp._MAG_02__testmultiplegenomes.RAST.CDS.776 | -
dihydrolipoylprotein:NAD+ oxidoreductase | NAD + Dihydrolipolprotein <=> NADH + H+ + Lipoylprotein | cytosol_0 | 1.8.1.4 | Sphingomonas_sp._MAG_02__testmultiplegenomes.RAST.CDS.3498 | -
glycine lipoylprotein oxidoreductase decarboxylating and acceptor aminomethylating | Glycine + H+ + Lipoylprotein => CO2 + S-Aminomethyldihydrolipoylprotein | cytosol_0 | 1.4.4.2 | Sphingomonas_sp._MAG_02__testmultiplegenomes.RAST.CDS.774 or Sphingomonas_sp._MAG_02__testmultiplegenomes.RAST.CDS.775 | -
Succinyl-CoA:glycine C-succinyl-transferase(decarboxylating) | Glycine + H+ + Succinyl-CoA => CoA + CO2 + 5-Aminolevulinate | cytosol_0 | 2.3.1.37 | Sphingomonas_sp._MAG_02__testmultiplegenomes.RAST.CDS.2821 or Sphingomonas_sp._MAG_02__testmultiplegenomes.RAST.CDS.2127 | -
L-Allothreonine acetaldehyde-lyase | L-Allothreonine <=> Glycine + Acetaldehyde | cytosol_0 | 4.1.2.48, 4.1.2.49, 4.1.2.5 | Sphingomonas_sp._MAG_02__testmultiplegenomes.RAST.CDS.1829 or Sphingomonas_sp._MAG_02__testmultiplegenomes.RAST.CDS.992 | -
O phospho L serine phosphohydrolase | H2O + phosphoserine => Phosphate + L-Serine | cytosol_0 | 3.1.3.3 | Sphingomonas_sp._MAG_02__testmultiplegenomes.RAST.CDS.3039 or Sphingomonas_sp._MAG_02__testmultiplegenomes.RAST.CDS.3504 | -
3-Phospho-D-glycerate:NAD+ 2-oxidoreductase | NAD + 3-Phosphoglycerate <=> NADH + H+ + 3-Phosphonooxypyruvate | cytosol_0 | 1.1.1.95 | Sphingomonas_sp._MAG_02__testmultiplegenomes.RAST.CDS.1817 or Sphingomonas_sp._MAG_02__testmultiplegenomes.RAST.CDS.772 or Sphingomonas_sp._MAG_02__testmultiplegenomes.RAST.CDS.1908 | -
3-Phosphoserine:2-oxoglutarate aminotransferase | 2-Oxoglutarate + phosphoserine <=> L-Glutamate + 3-Phosphonooxypyruvate | cytosol_0 | 2.6.1.52 | Sphingomonas_sp._MAG_02__testmultiplegenomes.RAST.CDS.285 or Sphingomonas_sp._MAG_02__testmultiplegenomes.RAST.CDS.771 | -
choline dehydrogenase | NAD + Choline <=> NADH + H+ + Betaine aldehyde | cytosol_0 | 1.1.1.1 | Sphingomonas_sp._MAG_02__testmultiplegenomes.RAST.CDS.264 or Sphingomonas_sp._MAG_02__testmultiplegenomes.RAST.CDS.672 or Sphingomonas_sp._MAG_02__testmultiplegenomes.RAST.CDS.3106 or Sphingomonas_sp._MAG_02__testmultiplegenomes.RAST.CDS.3652 or Sphingomonas_sp._MAG_02__testmultiplegenomes.RAST.CDS.3304 | -

Genes: Sphingomonas_sp._MAG_02__testmultiplegenomes.RAST.CDS.3498, Sphingomonas_sp._MAG_02__testmultiplegenomes.RAST.CDS.688, Sphingomonas_sp._MAG_02__testmultiplegenomes.RAST.CDS.1709, Sphingomonas_sp._MAG_02__testmultiplegenomes.RAST.CDS.1502, Sphingomonas_sp._MAG_02__testmultiplegenomes.RAST.CDS.2119, Sphingomonas_sp._MAG_02__testmultiplegenomes.RAST.CDS.2818, Sphingomonas_sp._MAG_02__testmultiplegenomes.RAST.CDS.3495, Sphingomonas_sp._MAG_02__testmultiplegenomes.RAST.CDS.3507, Sphingomonas_sp._MAG_02__testmultiplegenomes.RAST.CDS.571, Sphingomonas_sp._MAG_02__testmultiplegenomes.RAST.CDS.780, Sphingomonas_sp._MAG_02__testmultiplegenomes.RAST.CDS.3039, Sphingomonas_sp._MAG_02__testmultiplegenomes.RAST.CDS.3504, Sphingomonas_sp._MAG_02__testmultiplegenomes.RAST.CDS.3429, Sphingomonas_sp._MAG_02__testmultiplegenomes.RAST.CDS.774, Sphingomonas_sp._MAG_02__testmultiplegenomes.RAST.CDS.775, Sphingomonas_sp._MAG_02__testmultiplegenomes.RAST.CDS.2821, Sphingomonas_sp._MAG_02__testmultiplegenomes.RAST.CDS.2127, Sphingomonas_sp._MAG_02__testmultiplegenomes.RAST.CDS.1817, Sphingomonas_sp._MAG_02__testmultiplegenomes.RAST.CDS.772, Sphingomonas_sp._MAG_02__testmultiplegenomes.RAST.CDS.1908, Sphingomonas_sp._MAG_02__testmultiplegenomes.RAST.CDS.777, Sphingomonas_sp._MAG_02__testmultiplegenomes.RAST.CDS.776, Sphingomonas_sp._MAG_02__testmultiplegenomes.RAST.CDS.1829, Sphingomonas_sp._MAG_02__testmultiplegenomes.RAST.CDS.992, Sphingomonas_sp._MAG_02__testmultiplegenomes.RAST.CDS.264, Sphingomonas_sp._MAG_02__testmultiplegenomes.RAST.CDS.672, Sphingomonas_sp._MAG_02__testmultiplegenomes.RAST.CDS.3106, Sphingomonas_sp._MAG_02__testmultiplegenomes.RAST.CDS.3652, Sphingomonas_sp._MAG_02__testmultiplegenomes.RAST.CDS.3304, Sphingomonas_sp._MAG_02__testmultiplegenomes.RAST.CDS.2492, Sphingomonas_sp._MAG_02__testmultiplegenomes.RAST.CDS.2024, Sphingomonas_sp._MAG_02__testmultiplegenomes.RAST.CDS.2491, Sphingomonas_sp._MAG_02__testmultiplegenomes.RAST.CDS.285, Sphingomonas_sp._MAG_02__testmultiplegenomes.RAST.CDS.771, Sphingomonas_sp._MAG_02__testmultiplegenomes.RAST.CDS.2248

Subsystem: Glycine, serine and threonine metabolism